Pathway: Nitrogen cycle - Limnohabitans sp. 103DPR2
KEGG pathway lim01310
Organism: Limnohabitans sp. 103DPR2 (Prokaryotes > Bacteria > Betaproteobacteria > Limnohabitans)
Genes are placed on KEGG's reference pathway by orthology. The organism may not use every step.
Class: Pathway map

Dissimilatory nitrate reduction, nitrate => ammonia (module M00530, partly present)
(1) Nitrate => Nitrite. Nitrite + Acceptor + H2O <=> Nitrate + Reduced acceptor (R00798, EC 1.7.99.-). Catalysed by nitrate reductase / nitrite oxidoreductase, alpha subunit: narG (L103DPR2_02670); nitrate reductase / nitrite oxidoreductase, beta subunit: narH (L103DPR2_02671); nitrate reductase gamma subunit: narV (L103DPR2_02673). Alternatively: Nitrate + Hydroquinone <=> Nitrite + Quinone + H2O (R09497, EC 1.7.5.1). Catalysed by nitrate reductase / nitrite oxidoreductase, alpha subunit: narG; nitrate reductase / nitrite oxidoreductase, beta subunit: narH; nitrate reductase gamma subunit: narV.
(2) Nitrite => Ammonia. Reaction R00787 or R05712. No gene is listed for this step.
